Path2Models BMID000000140236: Pantothenate and CoA biosynthesis
Organism: Azospira oryzae (strain ATCC BAA-33 / DSM 13638 / PS)
20 reactions and 32 genes.
The model assigns no subsystems; reactions are grouped by the KEGG pathway of their KEGG reaction, so a group may be only a fragment of its pathway. Arrows are two-way because the pipeline did not curate directions.

reaction | equation | compartment | EC | gene rule | PMID
pyruvate:pyruvate acetaldehydetransferase (decarboxylating) | H(+) + 2 pyruvate <=> CO(2) + 2-acetyllactate | intracellular | 2.2.1.6, 4.1.3.18 | Dsui_1925 or Dsui_1926 or Dsui_3528 or Dsui_3529 or MetaCyc_GHAS_1925_MONOMER or MetaCyc_GHAS_3528_MONOMER or MetaCyc_GHAS_3529_MONOMER | -
2,3-Dihydroxy-3-methylbutanoate:NADP+ oxidoreductase (isomerizing) | H(+) + 2-acetyllactate + NADPH <=> NADP(+) + 2,3-dihydroxy-3-methylbutanoate | intracellular | 1.1.1.86 | Dsui_3527 or MetaCyc_GHAS_3527_MONOMER | -
2,3-Dihydroxy-3-methylbutanoate hydro-lyase | 2,3-dihydroxy-3-methylbutanoate <=> H2O + 3-methyl-2-oxobutanoate | intracellular | 4.2.1.9 | Dsui_1122 or MetaCyc_GHAS_1122_MONOMER | -
L-Valine:2-oxoglutarate aminotransferase | 3-methyl-2-oxobutanoate + L-glutamate <=> L-valine zwitterion + 2-oxoglutarate | intracellular | 2.6.1.42, 2.6.1.6 | Dsui_2030 or Dsui_3339 or Dsui_2908 or MetaCyc_GHAS_900_MONOMER | -
5,10-Methylenetetrahydrofolate:3-methyl-2-oxobutanoate hydroxymethyltransferase | (6R)-5,10-methylenetetrahydrofolate + H2O + 3-methyl-2-oxobutanoate <=> (6S)-5,6,7,8-tetrahydrofolate + 2-dehydropantoate | intracellular | 2.1.2.11 | Dsui_1471 or MetaCyc_GHAS_1471_MONOMER | -
(R)-Pantoate:NADP+ 2-oxidoreductase | H(+) + NADPH + 2-dehydropantoate <=> NADP(+) + (R)-pantoate | intracellular | 1.1.1.169 | - | -
(R)-Pantoate:beta-alanine ligase (AMP-forming) | H(+) + diphosphate(3-) + AMP + (R)-pantothenate <=> beta-alanine zwitterion + ATP + (R)-pantoate | intracellular | 6.3.2.1 | Dsui_1470 or MetaCyc_GHAS_1470_MONOMER | -
L-aspartate 1-carboxy-lyase (beta-alanine-forming) | H(+) + L-aspartate(1-) <=> CO(2) + beta-alanine zwitterion | intracellular | 4.1.1.11, 4.1.1.15 | Dsui_1469 or MetaCyc_GHAS_1469_MONOMER | -
Pantothenate amidohydrolase | H2O + (R)-pantothenate <=> beta-alanine zwitterion + (R)-pantoate | intracellular | 3.5.1.22 | Dsui_1470 | -
N-[(R)-4'-Phosphopantothenoyl]-L-cysteine carboxy-lyase | H(+) + N-[(R)-4-phosphonatopantothenoyl]-L-cysteinate <=> CO(2) + D-pantetheine 4'-phosphate | intracellular | 4.1.1.36 | Dsui_1538 or MetaCyc_GHAS_1538_MONOMER | -
ATP:pantothenate 4'-phosphotransferase | H(+) + D-pantetheine 4'-phosphate + ADP <=> pantetheine + ATP | intracellular | 2.7.1.33, 2.7.1.34 | Dsui_1053 | -
ATP:pantetheine-4'-phosphate adenylyltransferase | H(+) + ATP + D-pantetheine 4'-phosphate <=> diphosphate(3-) + 3'-dephospho-CoA(2-) | intracellular | 2.7.7.3 | Dsui_1028 or MetaCyc_GHAS_1028_MONOMER | -
ATP:dephospho-CoA 3'-phosphotransferase | H(+) + CoA + ADP <=> ATP + 3'-dephospho-CoA(2-) | intracellular | 2.7.1.24 | Dsui_1056 or MetaCyc_GHAS_1056_MONOMER | -
Dephospho-CoA nucleotidohydrolase | H2O + 3'-dephospho-CoA(2-) <=> 2 H(+) + AMP + D-pantetheine 4'-phosphate | intracellular | 3.6.1.9 | Dsui_1028 | -
[Acyl-carrier-protein] 4'-pantetheine-phosphohydrolase | H2O + holo-[acyl-carrier protein] <=> apo-[acyl-carrier protein] + D-pantetheine 4'-phosphate | intracellular | 3.1.4.14 | MetaCyc_GHAS_2071_MONOMER | -
CoA:apo-[acyl-carrier-protein] pantetheinephosphotransferase | CoA + apo-[acyl-carrier protein] <=> adenosine 3',5'-bisphosphate + holo-[acyl-carrier protein] | intracellular | 2.7.8.-, 2.7.8.7 | Dsui_2464 or MetaCyc_GHAS_2463_MONOMER | -
(R)-4'-Phosphopantothenate:L-cysteine ligase | H(+) + diphosphate(3-) + AMP + N-[(R)-4-phosphonatopantothenoyl]-L-cysteinate <=> ATP + (R)-4'-phosphopantothenate + L-cysteine zwitterion | intracellular | 6.3.2.5 | Dsui_1538 | -
(R)-4'-Phosphopantothenate:L-cysteine ligase | (R)-4'-phosphopantothenate + L-cysteine zwitterion + CTP(3-) <=> H(+) + diphosphate(3-) + CMP + N-[(R)-4-phosphonatopantothenoyl]-L-cysteinate | intracellular | 6.3.2.5 | Dsui_1538 or MetaCyc_GHAS_1538_MONOMER | -
ATP:pantothenate 4'-phosphotransferase | H(+) + N-[(R)-4-phosphonatopantothenoyl]-L-cysteinate + ADP <=> ATP + N-[(R)-pantothenoyl]-L-cysteinate | intracellular | 2.7.1.33 | Dsui_1053 | -
ATP:pantothenate 4'-phosphotransferase | H(+) + (R)-4'-phosphopantothenate + ADP <=> ATP + (R)-pantothenate | intracellular | 2.7.1.33 | Dsui_1053 or MetaCyc_GHAS_1053_MONOMER | -